One subsystem of bin36.mdl (vicru93/Community-scale-metabolic-modelling-in-AD), a genome-scale metabolic model of an organism or community that the file does not name: 5 reactions and 6 genes.
The model file names no subsystems; reactions are grouped by the subsystem or pathway that their identifiers have in BiGG, VMH, KEGG or MetaCyc, so a group may be only a fragment of its pathway.

1. NADH dehydrogenase (menaquinone-8 & 0 protons), EC 1.6.5.3
   NADH + H+ + Menaquinone 8 → NAD + Menaquinol 8  (cytosol)
   Genes: bin36_SPAdes_re-assembly_contigs.fa_assembly.RAST.CDS.1001 and bin36_SPAdes_re-assembly_contigs.fa_assembly.RAST.CDS.1001_mRNA

2. quinone reductase, EC 1.6.5.2, 1.6.5.3
   NADH + H+ + 2-Demethylmenaquinone 8 → NAD + 2-Demethylmenaquinol 8  (cytosol)
   Genes: bin36_SPAdes_re-assembly_contigs.fa_assembly.RAST.CDS.1001 and bin36_SPAdes_re-assembly_contigs.fa_assembly.RAST.CDS.1001_mRNA

3. lactate oxidation, EC 1.1.2.3
   L-Lactate + Ubiquinone-8 → Pyruvate + Ubiquinol-8  (cytosol)
   Genes: bin36_SPAdes_re-assembly_contigs.fa_assembly.RAST.CDS.2053 and bin36_SPAdes_re-assembly_contigs.fa_assembly.RAST.CDS.2053_mRNA

4. glycerol-3-phosphate dehydrogenase (menaquinone-8), EC 1.1.99.5
   Glycerol-3-phosphate + Menaquinone 8 → Glycerone-phosphate + Menaquinol 8  (cytosol)
   Genes: bin36_SPAdes_re-assembly_contigs.fa_assembly.RAST.CDS.2377 and bin36_SPAdes_re-assembly_contigs.fa_assembly.RAST.CDS.2377_mRNA

5. L-Lactate dehydrogenase (menaquinone), EC 1.1.2.3
   L-Lactate + Menaquinone 8 → Pyruvate + Menaquinol 8  (cytosol)
   Genes: bin36_SPAdes_re-assembly_contigs.fa_assembly.RAST.CDS.2053 and bin36_SPAdes_re-assembly_contigs.fa_assembly.RAST.CDS.2053_mRNA

Subsystem: Oxidative Phosphorylation